Sulfur cycle - Nitrosospira sp. NRS527
KEGG pathway niz01320
Organism: Nitrosospira sp. NRS527 (Prokaryotes > Bacteria > Betaproteobacteria > Nitrosospira)
Projected from a reference pathway through KEGG orthologs, so not all of it need apply to this organism.
Class: Pathway map

Sulfur is one of the six most common chemical elements CHNOPS that constitute living organisms. This map shows a biogeochemical cycle of sulfur compounds and how different microorganisms are responsible for chemical transformations under different environments including atmospheric, hydrospheric and lithospheric environments. Details of chemical reactions and responsible enzymes are shown in map00920 for Sulfur metabolism. Here chemical transformations are represented by KEGG modules, including sulfur reduction from elemental sulfur to hydrogen sulfide by sulfur-reducing bacteria and archaea, sulfide oxidation from hydrogen sulfide to elemental sulfur by sulfur-oxidizing phototrophs, sulfur oxidataion from thiosulfate to sulfate by sulfur-oxidizing chemotrophs, dissimilatory sulfate reduction by sulfate-reducing bacteria and archaea, and assimilatory sulfate reduction by both prokaryotes and eukaryotes excluding animals.

Assimilatory sulfate reduction, sulfate => H2S (module M00176, partly present)
1. Sulfate => Adenylyl sulfate. ATP + Sulfate <=> Diphosphate + Adenylyl sulfate (R00529, EC 2.7.7.4). Catalysed by sulfate adenylyltransferase subunit 1: NNRS527_01189; sulfate adenylyltransferase subunit 2: NNRS527_01188.
2. Adenylyl sulfate => 3'-Phosphoadenylyl sulfate. ATP + Adenylyl sulfate <=> ADP + 3'-Phosphoadenylyl sulfate (R00509, EC 2.7.1.25). Catalysed by adenylylsulfate kinase: NNRS527_02788.
3. 3'-Phosphoadenylyl sulfate => Sulfite. Thioredoxin + 3'-Phosphoadenylyl sulfate <=> Thioredoxin disulfide + Sulfite + Adenosine 3',5'-bisphosphate (R02021, EC 1.8.4.8). Catalysed by phosphoadenosine phosphosulfate reductase: NNRS527_01187.
4. Sulfite => Hydrogen sulfide. Reaction R00858 or R00859. No gene is listed for this step.

Further reactions
* Hydrogen sulfide => L-Cysteine. O-Acetyl-L-serine + Hydrogen sulfide <=> L-Cysteine + Acetate (R00897, EC 2.5.1.47). Catalysed by cysteine synthase: NNRS527_02219.

Modules complete in this genome
* Cysteine biosynthesis, serine => cysteine (M00021)
